A KEGG organism pathway
Organism: Spiroplasma cantharicola (Prokaryotes > Bacteria > Mycoplasmatota > Spiroplasma)
Genes are placed on KEGG's reference pathway by orthology. The organism may not use every step.

[Reaction sequence 1]
1. Glycerone phosphate <=> D-Glyceraldehyde 3-phosphate. D-Glyceraldehyde 3-phosphate <=> Glycerone phosphate (R01015, EC 5.3.1.1). Catalysed by triosephosphate isomerase (TIM): tpiA (SCANT_v1c01530).
2. D-Glyceraldehyde 3-phosphate <=> 3-Phospho-D-glyceroyl phosphate. D-Glyceraldehyde 3-phosphate + Orthophosphate + NAD+ <=> 3-Phospho-D-glyceroyl phosphate + NADH + H+ (R01061, EC 1.2.1.12). Catalysed by glyceraldehyde 3-phosphate dehydrogenase (phosphorylating): gap (SCANT_v1c08540).
3. 3-Phospho-D-glyceroyl phosphate <=> 3-Phospho-D-glycerate. ATP + 3-Phospho-D-glycerate <=> ADP + 3-Phospho-D-glyceroyl phosphate (R01512, EC 2.7.2.3). Catalysed by phosphoglycerate kinase: pgk (SCANT_v1c08520).
4. 3-Phospho-D-glycerate <=> 2-Phospho-D-glycerate. 2-Phospho-D-glycerate <=> 3-Phospho-D-glycerate (R01518, EC 5.4.2.12). Catalysed by 2,3-bisphosphoglycerate-independent phosphoglycerate mutase: pgm (SCANT_v1c01550).
5. 2-Phospho-D-glycerate <=> Phosphoenolpyruvate. 2-Phospho-D-glycerate <=> Phosphoenolpyruvate + H2O (R00658, EC 4.2.1.11). Catalysed by enolase 1/2/3: eno (SCANT_v1c01850).
6. Phosphoenolpyruvate => Pyruvate. ATP + Pyruvate <=> ADP + Phosphoenolpyruvate (R00200, EC 2.7.1.40). Catalysed by pyruvate kinase: pyk (SCANT_v1c01900), pyk (SCANT_v1c01910).

[Reaction sequence 2 (genes listed for only part of it)]
1. D-Fructose 6-phosphate + D-Glyceraldehyde 3-phosphate <=> D-Erythrose 4-phosphate + D-Xylulose 5-phosphate (R01067, EC 2.2.1.1). Catalysed by transketolase: tkt (SCANT_v1c05060).
2. D-Erythrose 4-phosphate + D-Fructose 6-phosphate <=> Sedoheptulose 7-phosphate + D-Glyceraldehyde 3-phosphate. Reaction R08575. No gene is listed for this step.
3. Sedoheptulose 7-phosphate + D-Glyceraldehyde 3-phosphate <=> D-Ribose 5-phosphate + D-Xylulose 5-phosphate (R01641, EC 2.2.1.1). Catalysed by transketolase: tkt.
4. D-Xylulose 5-phosphate <=> D-Ribulose 5-phosphate. D-Ribulose 5-phosphate <=> D-Xylulose 5-phosphate (R01529, EC 5.1.3.1). Catalysed by ribulose-phosphate 3-epimerase: rpe (SCANT_v1c05910), rpe (SCANT_v1c08370).
5. D-Ribulose 5-phosphate <=> D-Ribose 5-phosphate. D-Ribose 5-phosphate <=> D-Ribulose 5-phosphate (R01056, EC 5.3.1.6). Catalysed by ribose 5-phosphate isomerase B: rpiB (SCANT_v1c00480), rpiB (SCANT_v1c05900).

[Reaction sequence 3 (genes listed for only part of it)]
1. D-Ribulose 5-phosphate + Formaldehyde <=> D-arabino-Hex-3-ulose 6-phosphate. Reaction R05338. No gene is listed for this step.
2. D-arabino-Hex-3-ulose 6-phosphate <=> D-Fructose 6-phosphate. Reaction R05339. No gene is listed for this step.
3. D-Fructose 6-phosphate <=> D-Fructose 1,6-bisphosphate. ATP + D-Fructose 6-phosphate <=> ADP + D-Fructose 1,6-bisphosphate (R00756, EC 2.7.1.11). Catalysed by 6-phosphofructokinase 1: pfkA (SCANT_v1c01890).
4. D-Fructose 1,6-bisphosphate <=> D-Glyceraldehyde 3-phosphate. D-Fructose 1,6-bisphosphate <=> Glycerone phosphate + D-Glyceraldehyde 3-phosphate (R01068, EC 4.1.2.13). Catalysed by fructose-bisphosphate aldolase, class II: fbaA (SCANT_v1c09820).

[Further reactions]
  N-Succinyl-LL-2,6-diaminoheptanedioate => LL-2,6-Diaminoheptanedioate. N-Succinyl-LL-2,6-diaminoheptanedioate + H2O <=> Succinate + LL-2,6-Diaminoheptanedioate (R02734, EC 3.5.1.18). Catalysed by succinyl-diaminopimelate desuccinylase: pepV (SCANT_v1c02340).
  L-Cystathionine => L-Homocysteine. L-Cystathionine + H2O <=> L-Homocysteine + Ammonia + Pyruvate (R01286, EC 4.4.1.13). Catalysed by cysteine-S-conjugate beta-lyase: malY (SCANT_v1c02140).
  L-Methionine => S-Adenosyl-L-methionine. Orthophosphate + Diphosphate + S-Adenosyl-L-methionine <=> ATP + L-Methionine + H2O (R00177, EC 2.5.1.6). Catalysed by S-adenosylmethionine synthetase: metK (SCANT_v1c08160).
  S-Adenosyl-L-homocysteine => S-Ribosyl-L-homocysteine. S-Adenosyl-L-homocysteine + H2O <=> S-Ribosyl-L-homocysteine + Adenine (R00194, EC 3.2.2.9). Catalysed by adenosylhomocysteine nucleosidase: mtn (SCANT_v1c07060).
  (S)-1-Pyrroline-5-carboxylate => L-Proline. L-Proline + NADP+ <=> (S)-1-Pyrroline-5-carboxylate + NADPH + H+ (R01251, EC 1.5.1.2). Catalysed by pyrroline-5-carboxylate reductase: proC (SCANT_v1c09130).
  D-Ribose 5-phosphate => 5-Phospho-alpha-D-ribose 1-diphosphate. ATP + D-Ribose 5-phosphate <=> AMP + 5-Phospho-alpha-D-ribose 1-diphosphate (R01049, EC 2.7.6.1). Catalysed by ribose-phosphate pyrophosphokinase: prs (SCANT_v1c10010).
  L-Aspartate => L-Asparagine. ATP + L-Aspartate + Ammonia <=> AMP + Diphosphate + L-Asparagine (R00483, EC 6.3.1.1). Catalysed by aspartate--ammonia ligase: asnA (SCANT_v1c00190).
  Glycine <=> L-Serine. 5,10-Methylenetetrahydrofolate + Glycine + H2O <=> Tetrahydrofolate + L-Serine (R00945, EC 2.1.2.1). Catalysed by glycine hydroxymethyltransferase: glyA (SCANT_v1c05620).
  (S)-1-Pyrroline-5-carboxylate => L-Proline. L-Proline + NAD+ <=> (S)-1-Pyrroline-5-carboxylate + NADH + H+ (R01248, EC 1.5.1.2). Catalysed by pyrroline-5-carboxylate reductase: proC.

Name of this pathway: Biosynthesis of amino acids - Spiroplasma cantharicola
KEGG pathway scj01230
Class: Pathway map

[Modules complete in this genome]
  Glycolysis, core module involving three-carbon compounds (M00002)
  PRPP biosynthesis, ribose-5P => PRPP (M00005)
